Lactobacillus agilis strain UMNLA8 (Tjmoutinho/Lactobacillus): Glutathione metabolism
Organism: Ligilactobacillus agilis
4 reactions and 4 genes.
The model file names no subsystems; reactions are grouped by the subsystem or pathway that their identifiers have in BiGG, VMH, KEGG or MetaCyc, so a group may be only a fragment of its pathway.

reaction | equation | compartment | EC | gene rule | PMID
L-cysteinylglycine dipeptidase | H2O + Cys-Gly ⇌ Glycine + L-Cysteine | cytosol | 3.4.11.1, 3.4.11.2, 3.4.11.23 | 1601_._8_._peg_._170 or 1601_._8_._peg_._956 | -
L-Glutamate:L-cysteine gamma-ligase (ADP-forming) | ATP + L-Glutamate + L-Cysteine → ADP + Phosphate + H+ + gamma-Glutamylcysteine | cytosol | 6.3.2.2 | 1601_._8_._peg_._1750 | -
glutathione gamma-glutamylaminopeptidase | L-Glutamate + Cys-Gly → H2O + GSH | cytosol | 2.3.2.2, 3.4.19.13 | - | -
Thiosulfate:thiol sulfurtransferase | 2 GSH + H2S2O3 ⇌ H+ + Sulfite + Oxidized glutathione + H2S | cytosol | 2.8.1.3 | 1601_._8_._peg_._1300 | -

Genes: 1601_._8_._peg_._1750, 1601_._8_._peg_._170, 1601_._8_._peg_._956, 1601_._8_._peg_._1300